182082.4 (emmamglass/ProbioticsAndWomensHealth): Pentose phosphate pathway
Organism: Chlamydia pneumoniae TW-183
10 reactions and 10 genes.
The model file names no subsystems; reactions are grouped by the subsystem or pathway that their identifiers have in BiGG, VMH, KEGG or MetaCyc, so a group may be only a fragment of its pathway.
Identifiers like psl:Psta_4204 are KEGG genes, often of other species, which seem to stand in for this genome's matching genes.

reaction | equation | compartment | EC | gene rule | PMID
D-Glucono-1,5-lactone lactonohydrolase | Gluconolactone + H2O <=> GLCN + H+ | cytosol | 3.1.1.17 | psl:Psta_4204 | -
Phosphoglucomutase | Ribose 1-phosphate <=> alpha-D-Ribose 5-phosphate | cytosol | 5.4.2.2, 5.4.2.7 | salx:SALLE_v1c03860 | -
Transketolase | D-Xylulose5-phosphate + alpha-D-Ribose 5-phosphate <=> Glyceraldehyde3-phosphate + Sedoheptulose7-phosphate | cytosol | 2.2.1.1 | cpt:CpB0924 | -
Transaldolase | Sedoheptulose7-phosphate + Glyceraldehyde3-phosphate <=> D-fructose-6-phosphate + D-Erythrose4-phosphate | cytosol | 2.2.1.2 | cpn:CPn0083 | -
D-Fructose 6-phosphate:D-glyceraldehyde-3-phosphate glycolaldehyde transferase | D-Xylulose5-phosphate + D-Erythrose4-phosphate <=> Glyceraldehyde3-phosphate + 6-O-phosphonato-beta-D-fructofuranose | cytosol | 2.2.1.1 | cpt:CpB0924 | -
5-phosphoribose isomerase | ribose-5-phosphate <=> D-Ribulose5-phosphate | cytosol | 5.3.1.6 | cpn:CPn0141 or pcay:FRD00_24375 | -
Erythrose-4-Phosphate Epimerase | D-Ribulose5-phosphate <=> D-Xylulose5-phosphate | cytosol | 5.1.3.1 | cpn:CPn0185 | -
Phosphogluconate Dehydrogenase (Decarboxylating) | NADP + 6-Phospho-D-gluconate <=> NADPH + CO2 + D-Ribulose5-phosphate | cytosol | 1.1.1.351, 1.1.1.44 | cpn:CPn0360 | -
6-phosphoglucose dehydrogenase | NADP + beta-D-Glucose 6-phosphate <=> NADPH + H+ + 6-phospho-D-glucono-1-5-lactone | cytosol | 1.1.1.49 | cpn:CPn0238 | -
6-Phosphogluconolactonase | 6-phospho-D-glucono-1-5-lactone + H2O <=> 6-Phospho-D-gluconate + H+ | cytosol | 3.1.1.31 | cpa:CP_0523 | -

Genes: cpa:CP_0523, psl:Psta_4204, salx:SALLE_v1c03860, cpn:CPn0141, pcay:FRD00_24375, cpn:CPn0083, cpn:CPn0238, cpn:CPn0185, cpt:CpB0924, cpn:CPn0360